Oscillatoria-nigro-viridis (paromita98/RECONSTRUCTION-OF-GENOME-SCALE-METABOLIC-MODEL): alkane oxidation
Organism: an organism or community that the file does not name
23 reactions and 4 genes.

1. 2,5-dioxopentanoate:NADP+ 5-oxidoreductase, EC 1.2.1.3, 1.1.1.70
   H2O + NADP + 2,5-Dioxopentanoate ⇌ 2 H+ + 2-Oxoglutarate + NADPH  (cytosol)
   Genes: NC_019729_1_3263747_3262245 or NC_019729_1_6496397_6495135 or NC_019729_1_976207_977715

2. Acetaldehyde:NAD+ oxidoreductase, EC 1.2.1.3, 1.1.1.70
   H2O + NAD + Acetaldehyde → 2 H+ + NADH + Acetate  (cytosol)
   Genes: NC_019729_1_3263747_3262245 or NC_019729_1_6496397_6495135 or NC_019729_1_976207_977715

3. 3-aminopropanal:NAD+ oxidoreductase, EC 1.2.1.3, 1.1.1.70
   2 H+ + NADH + beta-Alanine ⇌ H2O + NAD + 3-Aminopropanal  (cytosol)
   Genes: NC_019729_1_3263747_3262245 or NC_019729_1_6496397_6495135 or NC_019729_1_976207_977715

4. D-Glyceraldehyde:NAD+ oxidoreductase, EC 1.2.1.3, 1.1.1.70
   H2O + NAD + D-Glyceraldehyde → 2 H+ + NADH + Glycerate  (cytosol)
   Genes: NC_019729_1_3263747_3262245 or NC_019729_1_6496397_6495135 or NC_019729_1_976207_977715

5. 4-Aminobutyraldehyde:NAD+ oxidoreductase, EC 1.2.1.3, 1.1.1.70
   H2O + NADP + 4-Aminobutanal → 2 H+ + NADPH + GABA  (cytosol)
   Genes: NC_019729_1_3263747_3262245 or NC_019729_1_6496397_6495135 or NC_019729_1_976207_977715

6. 4-aminobutanal:NAD+ 1-oxidoreductase, EC 1.2.1.3, 1.1.1.70
   H2O + NAD + 4-Aminobutanal → 2 H+ + NADH + GABA  (cytosol)
   Genes: NC_019729_1_3263747_3262245 or NC_019729_1_6496397_6495135 or NC_019729_1_976207_977715

7. Indole-3-acetaldehyde:NAD+ oxidoreductase, EC 1.2.1.3, 1.1.1.70
   H2O + NAD + Indoleacetaldehyde ⇌ 2 H+ + NADH + Indoleacetate  (cytosol)
   Genes: NC_019729_1_3263747_3262245 or NC_019729_1_6496397_6495135 or NC_019729_1_976207_977715

8. 2-Propyn-1-al:NAD+ oxidoreductase, EC 1.2.1.3, 1.1.1.70
   H2O + NAD + 2-Propyn-1-al ⇌ 2 H+ + NADH + Propynoate  (cytosol)
   Genes: NC_019729_1_3263747_3262245 or NC_019729_1_6496397_6495135 or NC_019729_1_976207_977715

9. D-Glucuronolactone:NAD+ oxidoreductase, EC 1.2.1.3, 1.1.1.70
   2 H2O + NAD + Glucurone → 3 H+ + NADH + D-Glucarate  (cytosol)
   Genes: NC_019729_1_3263747_3262245 or NC_019729_1_6496397_6495135 or NC_019729_1_976207_977715

10. 4-Trimethylammoniobutanal:NAD+ 1-oxidoreductase, EC 1.2.1.47
   H2O + NAD + 4-Trimethylammoniobutanal ⇌ 2 H+ + NADH + gamma-butyrobetaine  (cytosol)
   Genes: NC_019729_1_3263747_3262245 or NC_019729_1_6496397_6495135 or NC_019729_1_976207_977715

11. 3,4-Dihydroxyphenylacetaldehyde:NAD+ oxidoreductase, EC 1.2.1.3, 1.1.1.70
   H2O + NAD + Protocatechuatealdehyde ⇌ 2 H+ + NADH + Homoprotocatechuate  (cytosol)
   Genes: NC_019729_1_3263756_3262269 or NC_019729_1_6496397_6495135 or NC_019729_1_976207_977715

12. (S)-Methylmalonate semialdehyde:NAD+ oxidoreductase, EC 1.2.1.3, 1.1.1.70
   H2O + NAD + 3-Oxo-2-methylpropanoate ⇌ 2 H+ + NADH + Methylmalonate  (cytosol)
   Genes: NC_019729_1_3263747_3262245 or NC_019729_1_6496397_6495135 or NC_019729_1_976207_977715

13. Imidazole acetaldehyde:NAD+ oxidoreductase, EC 1.2.1.3, 1.1.1.70
   H2O + NAD + Imidazole acetaldehyde ⇌ 2 H+ + NADH + 4-Imidazoleacetate  (cytosol)
   Genes: NC_019729_1_3263747_3262245 or NC_019729_1_6496397_6495135 or NC_019729_1_976207_977715

14. 3alpha,7alpha-Dihydroxy-5beta-cholestan-26-al:NAD+ oxidoreductase, EC 1.2.1.3, 1.1.1.70
   H2O + NAD + 3alpha,7alpha-Dihydroxy-5beta-cholestan-26-al ⇌ 2 H+ + NADH + 3alpha,7alpha-Dihydroxy-5beta-cholestanate  (cytosol)
   Genes: NC_019729_1_3263747_3262245 or NC_019729_1_6496397_6495135 or NC_019729_1_976207_977715

15. 3,4-Dihydroxymandelaldehyde:NAD+ oxidoreductase, EC 1.2.1.3, 1.1.1.70
   H2O + NAD + 3,4-Dihydroxymandelaldehyde ⇌ 2 H+ + NADH + Dihydroxymandelic acid  (cytosol)
   Genes: NC_019729_1_3263747_3262245 or NC_019729_1_6496397_6495135 or NC_019729_1_976207_977715

16. 3-Methoxy-4-hydroxyphenylglycolaldehyde:NAD+ oxidoreductase, EC 1.2.1.3, 1.1.1.70
   H2O + NAD + 3-Methoxy-4-hydroxyphenylglycolaldehyde ⇌ 2 H+ + NADH + Vanillylmandelic acid  (cytosol)
   Genes: NC_019729_1_3263747_3262245 or NC_019729_1_6496397_6495135 or NC_019729_1_976207_977715

17. 5-Hydroxyindoleacetaldehyde:NAD+ oxidoreductase, EC 1.2.1.3, 1.1.1.70
   H2O + NAD + 5-Hydroxyindoleacetaldehyde ⇌ 2 H+ + NADH + 5-Hydroxyindoleacetate  (cytosol)
   Genes: NC_019729_1_3263747_3262245 or NC_019729_1_6496397_6495135 or NC_019729_1_976207_977715

18. N4-Acetylaminobutanal:NAD+ oxidoreductase, EC 1.2.1.3, 1.1.1.70
   H2O + NAD + N4-Acetylaminobutanal ⇌ 2 H+ + NADH + 4-Acetamidobutanoate  (cytosol)
   Genes: NC_019729_1_3263747_3262245 or NC_019729_1_6496397_6495135 or NC_019729_1_976207_977715

19. Chloroacetaldehyde:NAD+ oxidoreductase, EC 1.2.1.3, 1.1.1.70
   H2O + NAD + 2-Chloroethanal ⇌ 2 H+ + NADH + Chloroacetic acid  (cytosol)
   Genes: NC_019729_1_3263747_3262245 or NC_019729_1_6496397_6495135 or NC_019729_1_976207_977715

20. Aldehyde:NAD+ oxidoreductase, EC 1.2.1.3, 1.1.1.70
   H2O + NAD + Perillaldehyde ⇌ 2 H+ + NADH + Perillic acid  (cytosol)
   Genes: NC_019729_1_3263747_3262245 or NC_019729_1_6496397_6495135 or NC_019729_1_976207_977715

21. 1-octanal dehydrogenase (NAD+), EC 1.2.1.3, 1.1.1.70
   H2O + NAD + octanal ⇌ 2 H+ + NADH + octanoate  (cytosol)
   Genes: NC_019729_1_3263747_3262245 or NC_019729_1_6496397_6495135 or NC_019729_1_976207_977715

22. fatty aldehyde dehydrogenase, EC 1.2.1.3, 1.1.1.70
   H2O + NAD + 1-Octanal ⇌ 2 H+ + NADH + octanoate  (cytosol)
   Genes: NC_019729_1_3263747_3262245 or NC_019729_1_6496397_6495135 or NC_019729_1_976207_977715

23. 3-Butyn-1-al:NAD+ oxidoreductase, EC 1.2.1.3, 1.1.1.70
   H2O + NAD + 3-Butyn-1-al ⇌ 2 H+ + NADH + 3-Butynoate  (cytosol)
   Genes: NC_019729_1_3263747_3262245 or NC_019729_1_6496397_6495135 or NC_019729_1_976207_977715